One subsystem of Stanieria-Cyanosphaera (paromita98/RECONSTRUCTION-OF-GENOME-SCALE-METABOLIC-MODEL), a genome-scale metabolic model of Stanieria cyanosphaera: 45 reactions.

- CoA + 3-Oxoadipyl-CoA -> Acetyl-CoA + Succinyl-CoA in the cytosol. Succinyl-CoA:acetyl-CoA C-acyltransferase (EC 2.3.1.9, 2.3.1.16), no gene assigned.
- Acetyl-CoA + Propionyl-CoA <-> CoA + 2-Methylacetoacetyl-CoA in the cytosol. acetyl-CoA:propanoyl-CoA 2-C-acetyltransferase (EC 2.3.1.9, 2.3.1.16), no gene assigned.
- Acetyl-CoA + Butyryl-CoA <-> CoA + 3-Oxohexanoyl-CoA in the cytosol. butanoyl-CoA:acetyl-CoA C-butanoyltransferase (EC 2.3.1.9, 2.3.1.16), no gene assigned.
- NAD + (S)-Hydroxyhexanoyl-CoA <-> H+ + NADH + 3-Oxohexanoyl-CoA in the cytosol. (S)-Hydroxyhexanoyl-CoA:NAD+ oxidoreductase (EC 1.1.1.35), no gene assigned.
- Acetyl-CoA + Octanoyl-CoA <-> CoA + 3-Oxodecanoyl-CoA in the cytosol. Octanoyl-CoA:acetyl-CoA C-acyltransferase (EC 2.3.1.9, 2.3.1.16), no gene assigned.
- NAD + (S)-Hydroxydecanoyl-CoA <-> H+ + NADH + 3-Oxodecanoyl-CoA in the cytosol. (S)-Hydroxydecanoyl-CoA:NAD+ oxidoreductase (EC 1.1.1.35), no gene assigned.
- Acetyl-CoA + Myristoyl-CoA <-> CoA + 3-Oxopalmitoyl-CoA in the cytosol. myristoyl-CoA:acetylCoA C-myristoyltransferase (EC 2.3.1.9, 2.3.1.16), no gene assigned.
- NAD + (S)-3-Hydroxyhexadecanoyl-CoA <-> H+ + NADH + 3-Oxopalmitoyl-CoA in the cytosol. (S)-3-Hydroxyhexadecanoyl-CoA:NAD+ oxidoreductase (EC 1.1.1.35), no gene assigned.
- Acetyl-CoA + Decanoyl-CoA <-> CoA + 3-Oxododecanoyl-CoA in the cytosol. Decanoyl-CoA:acetyl-CoA C-acyltransferase (EC 2.3.1.9, 2.3.1.16), no gene assigned.
- NAD + (S)-3-Hydroxydodecanoyl-CoA <-> H+ + NADH + 3-Oxododecanoyl-CoA in the cytosol. (S)-3-Hydroxydodecanoyl-CoA:NAD+ oxidoreductase (EC 1.1.1.35), no gene assigned.
- Acetyl-CoA + Hexanoyl-CoA <-> CoA + 3-Oxooctanoyl-CoA in the cytosol. Hexanoyl-CoA:acetyl-CoA C-acyltransferase (EC 2.3.1.9, 2.3.1.16), no gene assigned.
- NAD + (S)-Hydroxyoctanoyl-CoA <-> H+ + NADH + 3-Oxooctanoyl-CoA in the cytosol. (S)-Hydroxyoctanoyl-CoA:NAD+ oxidoreductase (EC 1.1.1.35), no gene assigned.
- CoA + Benzoyl acetyl-CoA <-> H+ + Acetyl-CoA + Benzoyl-CoA in the cytosol. rxn03796 (EC 2.3.1.9, 2.3.1.16), no gene assigned.
- Acetyl-CoA + Acyl-CoA <-> CoA + 3-Oxoacyl-CoA in the cytosol. Acyl-CoA:acetyl-CoA C-acyltransferase (EC 2.3.1.9, 2.3.1.16), no gene assigned.
- NAD + (S)-3-Hydroxyacyl-CoA <-> H+ + NADH + 3-Oxoacyl-CoA in the cytosol. (3S)-3-Hydroxyacyl-CoA:NAD+ oxidoreductase (EC 1.1.1.35), no gene assigned.
- Acetyl-CoA + Lauroyl-CoA <-> CoA + 3-Oxotetradecanoyl-CoA in the cytosol. Lauroyl-CoA:acetyl-CoA C-acyltransferase (EC 2.3.1.9, 2.3.1.16), no gene assigned.
- H+ + NADH + 3-Oxotetradecanoyl-CoA -> NAD + (S)-3-Hydroxytetradecanoyl-CoA in the cytosol. (S)-3-Hydroxytetradecanoyl-CoA:NAD+ oxidoreductase (EC 1.1.1.35), no gene assigned.
- Acetyl-CoA + OPC6-CoA <-> CoA + 3-Oxo-OPC8-CoA in the cytosol. rxn07681 (EC 2.3.1.9, 2.3.1.16), no gene assigned.
- NAD + 3-Hydroxy-OPC8-CoA <-> H+ + NADH + 3-Oxo-OPC8-CoA in the cytosol. rxn07680 (EC 1.1.1.35), no gene assigned.
- Acetyl-CoA + OPC4-CoA <-> CoA + 3-Oxo-OPC6-CoA in the cytosol. rxn07685 (EC 2.3.1.9, 2.3.1.16), no gene assigned.
- NAD + 3-Hydroxy-OPC6-CoA <-> H+ + NADH + 3-Oxo-OPC6-CoA in the cytosol. rxn07684 (EC 1.1.1.35), no gene assigned.
- Acetyl-CoA + (+)-7-Isojasmonic acid CoA <-> CoA + 3-Oxo-OPC4-CoA in the cytosol. rxn07689 (EC 2.3.1.9, 2.3.1.16), no gene assigned.
- NAD + 3-Hydroxy-OPC4-CoA <-> H+ + NADH + 3-Oxo-OPC4-CoA in the cytosol. rxn07688 (EC 1.1.1.35), no gene assigned.
- Acetyl-CoA + (4Z,7Z,10Z,13Z,16Z,19Z)-Docosahexaenoyl-CoA <-> CoA + (6Z,9Z,12Z,15Z,18Z,21Z)-3-Oxotetracosahexa-6,9,12,15,18,21-enoyl-CoA in the cytosol. rxn07727 (EC 2.3.1.9, 2.3.1.16), no gene assigned.
- Acetyl-CoA + (4Z,7Z,10Z,13Z,16Z)-Docosapentaenoyl-CoA <-> CoA + (6Z,9Z,12Z,15Z,18Z)-3-Oxotetracosapenta-6,9,12,15,18-enoyl-CoA in the cytosol. rxn07743 (EC 2.3.1.9, 2.3.1.16), no gene assigned.
- CoA + 7-Methyl-3-oxo-6-octenoyl-CoA <-> Acetyl-CoA + 5-Methylhex-4-enoyl-CoA in the cytosol. 7-methyl-3-oxo-6-octenoyl-CoA:acetyl-CoA C-acyltransferase (EC 2.3.1.9, 2.3.1.16), no gene assigned.
- CoA + 5-Methyl-3-oxo-4-hexenoyl-CoA <-> H+ + Acetyl-CoA + Dimethylacryloyl-CoA in the cytosol. 3-methylcrotonyl-CoA:acetyl-CoA C-acyltransferase (EC 2.3.1.9, 2.3.1.16), no gene assigned.
- Crotonyl-CoA + FADH2 -> H+ + FAD + Butyryl-CoA in the cytosol. Butanoyl-CoA:oxygen 2-oxidoreductase (EC 1.3.8.1), no gene assigned.
- ATP + CoA + Butyrate -> PPi + H+ + AMP + Butyryl-CoA in the cytosol. Butanoate:CoA ligase (AMP-forming) (EC 6.2.1.3), no gene assigned.
- NAD + (S)-3-Hydroxybutyryl-CoA <-> H+ + NADH + Acetoacetyl-CoA in the cytosol. (S)-3-Hydroxybutanoyl-CoA:NAD+ oxidoreductase (EC 1.1.1.35), no gene assigned.
- O2 + 2 Isobutyryl-CoA -> 2 H2O + 2 Methacrylyl-CoA in the cytosol. 2-Methylpropanoyl-CoA:oxygen 2,3-oxidoreductase (EC 1.3.8.1), no gene assigned.
- 3-Hydroxypropanoyl-CoA <-> H2O + Acrylyl-CoA in the cytosol. 3-Hydroxypropionyl-CoA hydro-lyase (EC 4.2.1.116), no gene assigned.
- H+ + FAD + Hexanoyl-CoA <-> FADH2 + (2E)-Hexenoyl-CoA in the cytosol. Hexanoyl-CoA:(acceptor) 2,3-oxidoreductase (EC 1.3.8.1), no gene assigned.
- NAD + 3alpha,7alpha,24-Trihydroxy-5beta-cholestanoyl-CoA <-> H+ + NADH + 3alpha,7alpha-Dihydroxy-5beta-24-oxocholestanoyl-CoA in the cytosol. 3alpha,7alpha,24-trihydroxy-5beta-cholestanoyl-CoA:NAD+ oxidoreductase (EC 1.1.1.35), no gene assigned.
- CoA + 3alpha,7alpha-Dihydroxy-5beta-24-oxocholestanoyl-CoA -> Propionyl-CoA + Chenodeoxyglycocholoyl-CoA in the cytosol. acetyl-CoA C-acyltransferase, putative / 3-ketoacyl-CoA thiolase, putative (EC 2.3.1.9, 2.3.1.16), no gene assigned.
- NAD + 3alpha,7alpha,12alpha,24-Tetrahydroxy-5beta-cholestanoyl-CoA <-> H+ + NADH + 3alpha,7alpha,12alpha-Trihydroxy-5beta-24-oxocholestanoyl-CoA in the cytosol. 3alpha,7alpha,12alpha,24-tetrahydroxy-5beta-cholestanoyl-CoA:NAD+ oxidoreductase (EC 1.1.1.35), no gene assigned.
- NAD + (24R,25R)-3alpha,7alpha,12alpha,24-Tetrahydroxy-5beta-cholestan-26- oyl-CoA <-> H+ + NADH + 3alpha,7alpha,12alpha-Trihydroxy-5beta-24-oxocholestanoyl-CoA in the cytosol. 3alpha,7alpha,12alpha,24-tetrahydroxy-5beta-cholestanoyl-CoA:NAD+ oxidoreductase (EC 1.1.1.35), no gene assigned.
- NAD + (Hydroxymethylphenyl)succinyl-CoA <-> H+ + NADH + Benzoylsuccinyl-CoA in the cytosol. (3S)-3-Hydroxyacyl-CoA:NAD+ oxidoreductase (EC 1.1.1.35), no gene assigned.
- H+ + NADH + 3-Oxoadipyl-CoA -> NAD + (3S)-3-Hydroxyadipyl-CoA in the cytosol. (S)-3-hydroxyacyl-CoA:NAD+ oxidoreductase (EC 1.1.1.35), no gene assigned.
- NAD + 3-Hydroxy-5-methylhex-4-enoyl-CoA <-> H+ + NADH + 5-Methyl-3-oxo-4-hexenoyl-CoA in the cytosol. 3-hydroxy-5-methylhex-4-enoyl-CoA:NAD+ oxidoreductase (EC 1.1.1.35), no gene assigned.
- NAD + (S)-3-Hydroxyoctadecanoyl-CoA -> H+ + NADH + 3-Oxostearoyl-CoA in the cytosol. 3-hydroxyacyl-CoA dehydrogenase (3-oxooctadecanoyl-CoA) (EC 1.1.1.35), no gene assigned.
- CoA + 3-Oxostearoyl-CoA -> H+ + Acetyl-CoA + Palmitoyl-CoA in the cytosol. 3-ketoacyl-CoA thiolase (EC 2.3.1.9, 2.3.1.16), no gene assigned.
- NAD + (2R)-3-hydroxy-2-methylpropanoate <-> H+ + NADH + (2S)-2-methyl-3-oxopropanoate in the cytosol. 3-Hydroxy-2-methylpropanoate:NAD+ oxidoreductase (EC 1.1.1.31), no gene assigned.
- H+ + NADH + Tiglyl-CoA -> NAD + 2-Methylbutyryl-CoA in the cytosol. 2-methyl-branched-chain-acyl-CoA:NAD+ 2-oxidoreductase (EC 1.3.8.5, 1.3.1.52), no gene assigned.
- O2 + 2 2-Methylbutyryl-CoA -> 2 H2O + 2 Tiglyl-CoA in the cytosol. (S)-2-methylbutanoyl-CoA:oxygen 2,3-oxidoreductase (EC 1.3.8.1), no gene assigned.

Subsystem: valproate beta-oxidation